A KEGG organism pathway
Organism: Pseudomonas putida KT2440 (Prokaryotes > Bacteria > other Gammaproteobacteria > Pseudomonas)
Projected from a reference pathway through KEGG orthologs, so not all of it need apply to this organism.

[Reaction sequence 1]
1) Catechol => cis,cis-Muconate. Catechol + Oxygen <=> cis,cis-Muconate (R00817, EC 1.13.11.1). Catalysed by catechol 1,2-dioxygenase: catA-II (PP_3166), catA-I (PP_3713).
2) cis,cis-Muconate <=> (S)-5-Oxo-2,5-dihydrofuran-2-acetate (R06989, EC 5.5.1.1). Catalysed by muconate cycloisomerase: catB (PP_3715).
3) (S)-5-Oxo-2,5-dihydrofuran-2-acetate <=> 2-Oxo-2,3-dihydrofuran-5-acetate (R06990, EC 5.3.3.4). Catalysed by muconolactone D-isomerase: catC (PP_3714).
4) 2-Oxo-2,3-dihydrofuran-5-acetate => 3-Oxoadipate. 2-Oxo-2,3-dihydrofuran-5-acetate + H2O <=> 3-Oxoadipate (R02991, EC 3.1.1.24). Catalysed by 3-oxoadipate enol-lactonase: pcaD (PP_1380).

[Further reactions]
Cyclohexane-1-carboxylate => trans-4-Hydroxycyclohexanecarboxylate. Cyclohexane-1-carboxylate + 2 Reduced ferredoxin + Oxygen + 2 H+ <=> trans-4-Hydroxycyclohexanecarboxylate + 2 Oxidized ferredoxin + H2O (R13327, EC 1.14.15.40). Catalysed by ferredoxin, 2Fe-2S: fdx (PP_0847).
4-Hydroxy-2-oxopentanoate => Acetaldehyde + Pyruvate. Acetaldehyde + Pyruvate <=> 4-Hydroxy-2-oxopentanoate (R00750, EC 4.1.3.39). Catalysed by 4-hydroxy 2-oxovalerate aldolase: PP_1791.
2-Hydroxymuconate <=> gamma-Oxalocrotonate (R03966, EC 5.3.2.6). Catalysed by 4-oxalocrotonate tautomerase: PP_2504.
3-Oxoadipate => 3-Oxoadipyl-CoA. Succinyl-CoA + 3-Oxoadipate <=> Succinate + 3-Oxoadipyl-CoA (R02990, EC 2.8.3.6). Catalysed by 3-oxoadipate CoA-transferase, alpha subunit: pcaI (PP_3951); 3-oxoadipate CoA-transferase, beta subunit: pcaJ (PP_3952).
3-Oxoadipyl-CoA => Succinyl-CoA + Acetyl-CoA. Succinyl-CoA + Acetyl-CoA <=> CoA + 3-Oxoadipyl-CoA (R00829, EC 2.3.1.16, 2.3.1.174). Catalysed by acetyl-CoA acyltransferase: fadA (PP_2051), pcaF-II (PP_2137); 3-oxoadipyl-CoA thiolase: pcaF-I (PP_1377), paaJ (PP_3280).
3,4-Dihydroxybenzoate => 3-Carboxy-cis,cis-muconate. 3,4-Dihydroxybenzoate + Oxygen <=> 3-Carboxy-cis,cis-muconate (R01631, EC 1.13.11.3). Catalysed by protocatechuate 3,4-dioxygenase, alpha subunit: pcaG (PP_4655); protocatechuate 3,4-dioxygenase, beta subunit: pcaH (PP_4656).
3-Carboxy-cis,cis-muconate => 2-Carboxy-2,5-dihydro-5-oxofuran-2-acetate. 2-Carboxy-2,5-dihydro-5-oxofuran-2-acetate <=> 3-Carboxy-cis,cis-muconate (R03307, EC 5.5.1.2). Catalysed by 3-carboxy-cis,cis-muconate cycloisomerase: pcaB (PP_1379).
2-Carboxy-2,5-dihydro-5-oxofuran-2-acetate <=> 2-Oxo-2,3-dihydrofuran-5-acetate. 2-Carboxy-2,5-dihydro-5-oxofuran-2-acetate <=> 2-Oxo-2,3-dihydrofuran-5-acetate + CO2 (R03470, EC 4.1.1.44). Catalysed by 4-carboxymuconolactone decarboxylase: pcaC (PP_1381), PP_3648.
Parapyruvate => Pyruvate. Parapyruvate <=> 2 Pyruvate (R00008, EC 4.1.3.17). Catalysed by 4-hydroxy-4-methyl-2-oxoglutarate aldolase: gllC (PP_2514).
4-Hydroxybenzoate <=> 3,4-Dihydroxybenzoate. 4-Hydroxybenzoate + Oxygen + NADPH + H+ <=> 3,4-Dihydroxybenzoate + NADP+ + H2O (R01298, EC 1.14.13.2). Catalysed by p-hydroxybenzoate 3-monooxygenase: pobA (PP_3537).
4-Hydroxybenzoyl-CoA => 4-Hydroxybenzoate. 4-Hydroxybenzoyl-CoA + H2O <=> 4-Hydroxybenzoate + CoA (R01301, EC 3.1.2.23). Catalysed by 4-hydroxybenzoyl-CoA thioesterase: PP_1218.
3-Hydroxypimeloyl-CoA => 3-Oxopimeloyl-CoA. 3-Hydroxypimeloyl-CoA + NAD+ <=> 3-Oxopimeloyl-CoA + NADH + H+ (R05305, EC 1.1.1.35). Catalysed by 3-hydroxyacyl-CoA dehydrogenase / enoyl-CoA hydratase / 3-hydroxybutyryl-CoA epimerase / enoyl-CoA isomerase: fadB (PP_2136).
3-Oxopimeloyl-CoA => Glutaryl-CoA. 3-Oxopimeloyl-CoA + CoA <=> Glutaryl-CoA + Acetyl-CoA (R05586, EC 2.3.1.16). Catalysed by acetyl-CoA acyltransferase: fadA, pcaF-II.
Glutaryl-CoA => Crotonoyl-CoA. Glutaryl-CoA + Electron-transferring flavoprotein <=> Crotonoyl-CoA + Reduced electron-transferring flavoprotein + CO2 (R02488, EC 1.3.8.6). Catalysed by glutaryl-CoA dehydrogenase: gcdH (PP_0158).
Crotonoyl-CoA => (S)-3-Hydroxybutanoyl-CoA. (S)-3-Hydroxybutanoyl-CoA <=> Crotonoyl-CoA + H2O (R03026, EC 4.2.1.17). Catalysed by enoyl-CoA hydratase: PP_2217, paaF (PP_3284); 3-hydroxyacyl-CoA dehydrogenase / enoyl-CoA hydratase / 3-hydroxybutyryl-CoA epimerase / enoyl-CoA isomerase: fadB.
(S)-3-Hydroxybutanoyl-CoA => Acetoacetyl-CoA. (S)-3-Hydroxybutanoyl-CoA + NADP+ <=> Acetoacetyl-CoA + NADPH + H+ (R01976, EC 1.1.1.157). Catalysed by 3-hydroxybutyryl-CoA dehydrogenase: paaH (PP_3282), hbd (PP_3755).
Acetoacetyl-CoA => Acetyl-CoA. 2 Acetyl-CoA <=> CoA + Acetoacetyl-CoA (R00238, EC 2.3.1.16, 2.3.1.9). Catalysed by acetyl-CoA C-acetyltransferase: fadA, PP_0582, PP_2215, PP_3355, bktB (PP_3754), yqeF (PP_4636); acetyl-CoA acyltransferase: fadA, pcaF-II.
4-Methoxybenzoate => 4-Hydroxybenzoate. 4-Methoxybenzoate + Reduced acceptor + Oxygen <=> 4-Hydroxybenzoate + Formaldehyde + Acceptor + H2O (R01306, EC 1.14.99.15). Catalysed by 4-methoxybenzoate monooxygenase (O-demethylating): PP_1950.
(1E)-4-Oxobut-1-ene-1,2,4-tricarboxylate => 4-Carboxy-4-hydroxy-2-oxoadipate. 4-Carboxy-4-hydroxy-2-oxoadipate <=> (1E)-4-Oxobut-1-ene-1,2,4-tricarboxylate + H2O (R04478, EC 4.2.1.83). Catalysed by 4-oxalomesaconate hydratase: gllB (PP_2515).
4-Carboxy-4-hydroxy-2-oxoadipate <=> Oxaloacetate + Pyruvate (R00350, EC 4.1.3.17). Catalysed by 4-hydroxy-4-methyl-2-oxoglutarate aldolase: gllC.
(1E)-4-Oxobut-1-ene-1,2,4-tricarboxylate <=> (1E,3E)-4-Hydroxybuta-1,3-diene-1,2,4-tricarboxylate (R07839, EC 5.3.2.8). Catalysed by 4-oxalomesaconate tautomerase: gllD (PP_2513).
Benzoate => (1R,6S)-1,6-Dihydroxycyclohexa-2,4-diene-1-carboxylate. Benzoate + NADH + H+ + Oxygen <=> (1R,6S)-1,6-Dihydroxycyclohexa-2,4-diene-1-carboxylate + NAD+ (R05621, EC 1.14.12.10). Catalysed by benzoate/toluate 1,2-dioxygenase subunit alpha: benA (PP_3161); benzoate/toluate 1,2-dioxygenase subunit beta: benB (PP_3162); benzoate/toluate 1,2-dioxygenase reductase component: benC (PP_3163).
(1R,6S)-1,6-Dihydroxycyclohexa-2,4-diene-1-carboxylate => Catechol. (1R,6S)-1,6-Dihydroxycyclohexa-2,4-diene-1-carboxylate + NAD+ <=> Catechol + NADH + CO2 + H+ (R00813, EC 1.3.1.25). Catalysed by dihydroxycyclohexadiene carboxylate dehydrogenase: benD (PP_3164).
Benzoate => (1R,6S)-1,6-Dihydroxycyclohexa-2,4-diene-1-carboxylate. Benzoate + NADPH + H+ + Oxygen <=> (1R,6S)-1,6-Dihydroxycyclohexa-2,4-diene-1-carboxylate + NADP+ (R05622, EC 1.14.12.10). Catalysed by benzoate/toluate 1,2-dioxygenase subunit alpha: benA; benzoate/toluate 1,2-dioxygenase subunit beta: benB; benzoate/toluate 1,2-dioxygenase reductase component: benC.

[Compounds on the reference map, across all species]
Pyruvate; Acetyl-CoA; Oxaloacetate; Acetaldehyde; Catechol; Succinyl-CoA; Phenol; 4-Hydroxybenzoate; Benzoate; 2,3-Dihydroxybenzoate; 3,4-Dihydroxybenzoate; Acetoacetyl-CoA; Benzoyl-CoA; Glutaryl-CoA; Hydroquinone; 3-Hydroxybenzoate; 2-Hydroxy-2,4-pentadienoate; 2,5-Dihydroxybenzoate; 2-Hydroxymuconate semialdehyde; 3-Oxoadipate; Crotonoyl-CoA; Pimeloyl-CoA; (S)-3-Hydroxybutanoyl-CoA; 3-Carboxy-cis,cis-muconate; 2-Carboxy-2,5-dihydro-5-oxofuran-2-acetate; Benzene; 2-Maleylacetate; 3-Oxoadipyl-CoA; Glutaconyl-1-CoA; cis,cis-Muconate; 2-Hydroxymuconate; 4-Methoxybenzoate; Benzene-1,2,4-triol; 4-Hydroxybenzoyl-CoA; gamma-Oxalocrotonate; 2-Oxo-2,3-dihydrofuran-5-acetate; 4-Hydroxy-2-oxopentanoate; 2-Pyrone-4,6-dicarboxylate; 3-Hydroxy-cis,cis-muconate; cis-1,2-Dihydrobenzene-1,2-diol; 4-Carboxy-4-hydroxy-2-oxoadipate; (1E,3E)-4-Hydroxybuta-1,3-diene-1,2,4-tricarboxylate; (1E)-4-Oxobut-1-ene-1,2,4-tricarboxylate; 3-Carboxy-2-hydroxymuconate semialdehyde; 4-Carboxy-2-hydroxymuconate semialdehyde; 3-Carboxy-2,5-dihydro-5-oxofuran-2-acetate; 2-Hydroxy-2-hydropyrone-4,6-dicarboxylate; Parapyruvate; 4-Methylene-2-oxoglutarate; (1R,6S)-1,6-Dihydroxycyclohexa-2,4-diene-1-carboxylate; Cyclohexa-1,5-diene-1-carbonyl-CoA; 2-Aminobenzenesulfonate; 3-Sulfocatechol; 3-Hydroxypimeloyl-CoA; 3-Oxopimeloyl-CoA; 6-Carboxyhex-2-enoyl-CoA; 6-Hydroxycyclohex-1-ene-1-carbonyl-CoA; Cyclohexa-2,5-diene-1-carbonyl-CoA; Cyclohexa-1,4-diene-1-carbonyl-CoA; Cyclohex-1-ene-1-carbonyl-CoA; 2-Hydroxycyclohexane-1-carbonyl-CoA; 2-Oxocyclohexane-1-carbonyl-CoA; 6-Oxocyclohex-1-ene-1-carbonyl-CoA; Cyclohexane-1-carboxylate; Cyclohexane-1-carbonyl-CoA; (S)-5-Oxo-2,5-dihydrofuran-2-acetate

The pathway described above: Benzoate degradation - Pseudomonas putida KT2440
KEGG pathway ppu00362
Class: Metabolism > Xenobiotics biodegradation and metabolism

[Modules complete in this genome]
Benzoate degradation, benzoate => catechol / methylbenzoate => methylcatechol (M00551)
Catechol ortho-cleavage, catechol => 3-oxoadipate (M00568)
